Genome-scale model of Yarrowia lipolytica (Halion1/dFBA-Y.lipo): Glycerophospholipid metabolism
Organism: Yarrowia lipolytica CLIB122
44 reactions and 28 genes.

1. ethanolamine kinase, EC 2.7.1.82
   ATP_C10H16N5O13P3 + ethanolamine_C2H7NO → H+_p+1 + ADP_C10H15N5O10P2 + O-phosphoethanolamine_C2H7NO4P  (cytoplasm)
   Genes: YALI0E16907g

2. choline phosphate cytididyltransferase, EC 2.7.7.15
   H+_p+1 + choline phosphate_C5H14NO4P + CTP_C9H16N3O14P3 → diphosphate_H4O7P2 + CDP-choline_C14H26N4O11P2  (cytoplasm)
   Genes: YALI0D18271g

3. glycerol-3-phosphate dehydrogenase (NAD), EC 1.1.1.8
   H+_p+1 + NADH_C21H29N7O14P2 + dihydroxyacetone phosphate_C3H5O6P → NAD_C21H27N7O14P2 + glycerol 3-phosphate_C3H9O6P  (cytoplasm)
   Genes: YALI0B02948g

4. phosphoethanolamine cytidyltransferase, EC 2.7.7.14
   H+_p+1 + CTP_C9H16N3O14P3 + O-phosphoethanolamine_C2H7NO4P → diphosphate_H4O7P2 + CDP-ethanolamine_C11H20N4O11P2  (cytoplasm)
   Genes: YALI0C06303g

5. glycerol-3-phosphate/dihydroxyacetone phosphate acyltransferase, EC 2.3.1.42
   acyl-CoA + dihydroxyacetone phosphate_C3H5O6P → coenzyme A_C21H36N7O16P3S + acylglycerone phosphate  (endoplasmic reticulum membrane)
   Genes: YALI0C00209g

6. glycerol-3-phosphate/dihydroxyacetone phosphate acyltransferase, EC 2.3.1.42
   acyl-CoA + dihydroxyacetone phosphate_C3H5O6P → acylglycerone phosphate + coenzyme A_C21H36N7O16P3S  (lipid particle)
   Genes: YALI0C00209g

7. acyldihydroxyacetonephosphate reductase
   acylglycerone phosphate + H+_p+1 + NADPH_C21H30N7O17P3 ⇌ 1-acyl-sn-glycerol 3-phosphate + NADP(+)_C21H28N7O17P3  (lipid particle)

8. glycerol-3-phosphate/dihydroxyacetone phosphate acyltransferase, EC 2.3.1.15
   acyl-CoA + glycerol 3-phosphate_C3H9O6P → coenzyme A_C21H36N7O16P3S + 1-acyl-sn-glycerol 3-phosphate  (endoplasmic reticulum membrane)
   Genes: YALI0C00209g Closed in the default model.

9. glycerophosphodiester phosphodiesterase (glycerophosphocholine), EC 3.1.4.46
   H2O_H2O + sn-glycero-3-phosphocholine_C8H21NO6P → H+_p+1 + choline_C5H14NO + glycerol 3-phosphate_C3H9O6P  (cytoplasm)
   Genes: YALI0E32791g

10. choline kinase, EC 2.7.1.32
   ATP_C10H16N5O13P3 + choline_C5H14NO → H+_p+1 + ADP_C10H15N5O10P2 + choline phosphate_C5H14NO4P  (cytoplasm)
   Genes: YALI0E16907g

11. phosphatidylserine decarboxylase, EC 4.1.1.65
   H+_p+1 + phosphatidyl-L-serine_C8H11NO10PR2 → carbon dioxide_CO2 + phosphatidylethanolamine_C7H12NO8PR2  (Golgi membrane)
   Genes: YALI0D03480g

12. phosphatidylserine decarboxylase, EC 4.1.1.65
   H+_p+1 + phosphatidyl-L-serine_C8H11NO10PR2 → carbon dioxide_CO2 + phosphatidylethanolamine_C7H12NO8PR2  (vacuolar membrane)
   Genes: YALI0D03480g

13. choline/ethanolaminephosphotransferase, EC 2.7.8.1
   CDP-ethanolamine_C11H20N4O11P2 + diglyceride → H+_p+1 + CMP_C9H14N3O8P + phosphatidylethanolamine_C7H12NO8PR2  (endoplasmic reticulum membrane)
   Genes: YALI0C10989g Closed in the default model.

14. PE diacylglycerol acyltransferase
   phosphatidylethanolamine_C7H12NO8PR2 + diglyceride ⇌ triglyceride + 1-acylglycerophosphoethanolamine  (endoplasmic reticulum membrane)
   Genes: YALI0E16797g

15. phosphatidylethanolamine methyltransferase, EC 2.1.1.17
   S-adenosyl-L-methionine_C15H22N6O5S + phosphatidylethanolamine_C7H12NO8PR2 → H+_p+1 + S-adenosyl-L-homocysteine_C14H20N6O5S + phosphatidyl-N-methylethanolamine  (endoplasmic reticulum membrane)
   Genes: YALI0E06061g

16. phospholipid methyltransferase, EC 2.1.1.71
   S-adenosyl-L-methionine_C15H22N6O5S + phosphatidyl-N-methylethanolamine → H+_p+1 + S-adenosyl-L-homocysteine_C14H20N6O5S + phosphatidyl-N,N-dimethylethanolamine_C8H11NO10PR2  (endoplasmic reticulum membrane)
   Genes: YALI0E12441g

17. phospholipid methyltransferase, EC 2.1.1.71
   S-adenosyl-L-methionine_C15H22N6O5S + phosphatidyl-N,N-dimethylethanolamine_C8H11NO10PR2 → H+_p+1 + S-adenosyl-L-homocysteine_C14H20N6O5S + phosphatidylcholine_C10H18NO8PR2  (endoplasmic reticulum membrane)
   Genes: YALI0E12441g

18. PC phospholipase B, EC 3.1.1.5
   H2O_H2O + phosphatidylcholine_C10H18NO8PR2 → H+_p+1 + 1-acylglycerophosphocholine_C9H20NO7PR + fatty acid  (endoplasmic reticulum membrane)
   Genes: YALI0B11044g

19. LPC phospholipase B, EC 3.1.1.5
   H2O_H2O + 1-acylglycerophosphocholine_C9H20NO7PR → H+_p+1 + sn-glycero-3-phosphocholine_C8H21NO6P + fatty acid  (endoplasmic reticulum membrane)
   Genes: YALI0B11044g

20. CDP-diacylglycerol synthase, EC 2.7.7.41
   CTP_C9H16N3O14P3 + H+_p+1 + phosphatidate ⇌ CDP-diacylglycerol + diphosphate_H4O7P2  (endoplasmic reticulum membrane)
   Genes: YALI0E14443g

21. phosphatidylinositol synthase, EC 2.7.8.11
   CDP-diacylglycerol + myo-inositol_C6H12O6 → H+_p+1 + CMP_C9H14N3O8P + 1-phosphatidyl-1D-myo-inositol  (endoplasmic reticulum membrane)
   Genes: YALI0F20328g

22. PS synthase, EC 2.7.8.8
   CDP-diacylglycerol + L-serine_C3H7NO3 → H+_p+1 + CMP_C9H14N3O8P + phosphatidyl-L-serine_C8H11NO10PR2  (endoplasmic reticulum membrane)
   Genes: YALI0D08514g

23. cholinephosphotransferase, EC 2.7.8.2
   CDP-choline_C14H26N4O11P2 + diglyceride → H+_p+1 + CMP_C9H14N3O8P + phosphatidylcholine_C10H18NO8PR2  (endoplasmic reticulum membrane)
   Genes: YALI0C10989g Closed in the default model.

24. PC phospholipase B
   H2O_H2O + phosphatidylcholine_C10H18NO8PR2 → H+_p+1 + 1-acylglycerophosphocholine_C9H20NO7PR + fatty acid  (cell envelope)
   Genes: YALI0E16060g or YALI0D08206g or YALI0B01771g or YALI0E22462g

25. LPC phospholipase B
   H2O_H2O + 1-acylglycerophosphocholine_C9H20NO7PR → H+_p+1 + sn-glycero-3-phosphocholine_C8H21NO6P + fatty acid  (cell envelope)
   Genes: YALI0E16060g or YALI0D08206g or YALI0B01771g or YALI0E22462g

26. PE phospholipase B
   H2O_H2O + phosphatidylethanolamine_C7H12NO8PR2 → H+_p+1 + fatty acid + 1-acylglycerophosphoethanolamine  (cell envelope)
   Genes: YALI0E16060g or YALI0D08206g or YALI0B01771g or YALI0E22462g

27. LPE phospholipase B
   H2O_H2O + 1-acylglycerophosphoethanolamine → H+_p+1 + fatty acid + sn-glycero-3-phosphoethanolamine  (cell envelope)
   Genes: YALI0E16060g or YALI0D08206g or YALI0B01771g or YALI0E22462g

28. PS phospholipase B
   H2O_H2O + phosphatidyl-L-serine_C8H11NO10PR2 → H+_p+1 + fatty acid + 1-acylglycerophosphoserine  (cell envelope)
   Genes: YALI0E16060g or YALI0D08206g or YALI0B01771g or YALI0E22462g

29. LPS phospholipase B
   H2O_H2O + 1-acylglycerophosphoserine → H+_p+1 + fatty acid + sn-glycero-3-phosphoserine  (cell envelope)
   Genes: YALI0E16060g or YALI0D08206g or YALI0B01771g or YALI0E22462g

30. LPI phospholipase B
   H2O_H2O + 1-acylglycerophosphoinositol → H+_p+1 + 1-(sn-glycero-3-phospho)-1D-myo-inositol_C9H18O11P + fatty acid  (cell envelope)
   Genes: YALI0E16060g or YALI0D08206g or YALI0B01771g or YALI0E22462g

31. PC phospholipase D, EC 3.1.4.4
   H2O_H2O + phosphatidylcholine_C10H18NO8PR2 → H+_p+1 + choline_C5H14NO + phosphatidate  (cell envelope)
   Genes: YALI0E18898g

32. phospholipase D
   H2O_H2O + phosphatidylcholine_C10H18NO8PR2 → H+_p+1 + choline_C5H14NO + phosphatidate  (cell envelope)
   Genes: YALI0E18898g

33. CDP-diacylglycerol synthase, EC 2.7.7.41
   CTP_C9H16N3O14P3 + H+_p+1 + phosphatidate ⇌ CDP-diacylglycerol + diphosphate_H4O7P2  (mitochondrial membrane)
   Genes: YALI0E14443g

34. cardiolipin synthase, EC 2.7.8.-
   CDP-diacylglycerol + phosphatidylglycerol → H+_p+1 + CMP_C9H14N3O8P + cardiolipin  (mitochondrial membrane)
   Genes: YALI0F23837g

35. CL phospholipase
   H2O_H2O + cardiolipin → H+_p+1 + monolysocardiolipin + fatty acid  (mitochondrial membrane)
   Genes: YALI0D17842g

36. MLCL:PC acyltransferase
   phosphatidylcholine_C10H18NO8PR2 + monolysocardiolipin ⇌ 1-acylglycerophosphocholine_C9H20NO7PR + cardiolipin  (mitochondrial membrane)
   Genes: YALI0C14036g

37. lysophosphatidylcholine acyltransferase, EC 2.3.1.23
   1-acylglycerophosphocholine_C9H20NO7PR + acyl-CoA → phosphatidylcholine_C10H18NO8PR2 + coenzyme A_C21H36N7O16P3S  (mitochondrial membrane)

38. lysoPC acyltransferase, mitochondrial membrane
   1-acylglycerophosphocholine_C9H20NO7PR + acyl-CoA → phosphatidylcholine_C10H18NO8PR2 + coenzyme A_C21H36N7O16P3S  (mitochondrial membrane)

39. phosphatidylserine decarboxylase, EC 4.1.1.65
   H+_p+1 + phosphatidyl-L-serine_C8H11NO10PR2 → carbon dioxide_CO2 + phosphatidylethanolamine_C7H12NO8PR2  (mitochondrial membrane)
   Genes: YALI0D21604g

40. phosphatidylglycerolphosphate synthase, EC 2.7.8.5
   CDP-diacylglycerol + glycerol 3-phosphate_C3H9O6P → H+_p+1 + CMP_C9H14N3O8P + 3-(3-sn-phosphatidyl)-sn-glycerol 1-phosphate  (mitochondrial membrane)
   Genes: YALI0E14102g

41. PGP phosphatase
   H2O_H2O + 3-(3-sn-phosphatidyl)-sn-glycerol 1-phosphate → phosphate_H3O4P + phosphatidylglycerol  (mitochondrial membrane)
   Genes: YALI0A14157g

42. PG phospholipase C, EC 3.1.4.2
   H2O_H2O + phosphatidylglycerol → H+_p+1 + glycerol 3-phosphate_C3H9O6P + diglyceride  (mitochondrial membrane)
   Genes: YALI0F08217g

43. glycerol-3-phosphate dehydrogenase (fad), EC 1.1.5.3
   FAD_C27H33N9O15P2 + glycerol 3-phosphate_C3H9O6P → dihydroxyacetone phosphate_C3H5O6P + FADH2_C27H35N9O15P2  (mitochondrion)
   Genes: YALI0B13970g

44. glycerol-3-phosphate dehydrogenase (NAD), EC 1.1.1.8
   H+_p+1 + NADH_C21H29N7O14P2 + dihydroxyacetone phosphate_C3H5O6P → NAD_C21H27N7O14P2 + glycerol 3-phosphate_C3H9O6P  (mitochondrion)
   Genes: YALI0B02948g

Genes: YALI0E14443g, YALI0E16907g, YALI0D18271g, YALI0B13970g, YALI0B02948g, YALI0C00209g, YALI0E32791g, YALI0D21604g, YALI0D03480g, YALI0C06303g, YALI0F23837g, YALI0A14157g, YALI0D17842g, YALI0C14036g, YALI0C10989g, YALI0E16797g, YALI0B11044g, YALI0E16060g, YALI0D08206g, YALI0B01771g, YALI0E22462g, YALI0F08217g, YALI0E18898g, YALI0E06061g, YALI0E14102g, YALI0F20328g, YALI0D08514g, YALI0E12441g